Glycine, serine and threonine metabolism in Gardnerella vaginalis
Subsystem of 2702.149 (emmamglass/bacterialvaginosis_interactions), a genome-scale metabolic model of Gardnerella vaginalis. It holds 11 reactions and 12 genes.
The model file names no subsystems; reactions are grouped by the subsystem or pathway that their identifiers have in BiGG, VMH, KEGG or MetaCyc, so a group may be only a fragment of its pathway.
The model names genes by KEGG entries, such as rsq:Rsph17025_3177. These are probably homologs, not this organism's own genes.

- Ectoine + H2O ⇌ (2S)-2-acetamido-4-aminobutanoate in the cytosol. R09800 (EC 3.5.4.44), encoded by rsq:Rsph17025_3177.
- Creatine + H2O → Urea + Sarcosine in the cytosol. Creatine amidinohydrolase (EC 3.5.3.3), encoded by bph:Bphy_6284.
- ATP + L-Aspartate ⇌ ADP + 4-Phospho-L-aspartate in the cytosol. Aspartate Kinase (EC 2.7.2.4), encoded by blo:BL0493 or gvg:HMPREF0421_20042.
- NADPH + H+ + 4-Phospho-L-aspartate ⇌ NADP + Phosphate + L-Aspartate4-semialdehyde in the cytosol. Aspartate-Semialdehyde Dehydrogenase (EC 1.2.1.11), encoded by gvh:HMPREF9231_1322 or kci:CKCE_0405.
- NAD + L-Homoserine ⇌ NADH + H+ + L-Aspartate4-semialdehyde in the cytosol. Homoserine Dehydrogenase (EC 1.1.1.3), encoded by gvh:HMPREF9231_1241.
- NADP + L-Homoserine ⇌ NADPH + H+ + L-Aspartate4-semialdehyde in the cytosol. Homoserine Dehydrogenase (EC 1.1.1.3), encoded by gvh:HMPREF9231_1241.
- L-Homoserine + ATP → ADP + H+ + O-Phospho-L-homoserine in the cytosol. ATP:L-homoserine O-phosphotransferase (EC 2.7.1.39), encoded by gvg:HMPREF0421_20507 or gvg:HMPREF0421_20316.
- O-Phospho-L-homoserine + H2O → L-Threonine + Phosphate in the cytosol. O-Phospho-L-homoserine phospho-lyase (adding water) (EC 4.2.3.1, 4.2.99.2), encoded by gvh:HMPREF9231_0704.
- phosphoserine + H2O → Phosphate + L-Serine in the cytosol. L-O-Phosphoserine phosphohydrolase (EC 3.1.3.3), encoded by gvh:HMPREF9231_0776.
- L-Serine → NH3 + Pyruvate in the cytosol. L-Serine Ammonia-Lyase (EC 4.2.1.13, 4.3.1.17, 4.3.1.19), encoded by gvg:HMPREF0421_20456.
- L-Serine + Tetrahydrofolate ⇌ H2O + Glycine + 5-10-Methylenetetrahydrofolate in the cytosol. Threonine Aldolase (EC 2.1.2.1), no gene assigned.